One subsystem of Path2Models BMID000000142442, a genome-scale metabolic model of Bacillus anthracis str. H9401: 16 reactions and 16 genes.
The model assigns no subsystems; reactions are grouped by the KEGG pathway of their KEGG reaction, so a group may be only a fragment of its pathway. Arrows are two-way because the pipeline did not curate directions.

- H2O + 1,4-dihydroxy-2-naphthoyl-CoA(4-) <-> H(+) + 4-(2'-carboxyphenyl)-4-oxobutyryl-CoA in the intracellular. 4-(2-carboxyphenyl)-4-oxobutanoyl-CoA dehydratase (cyclizing) (EC 4.1.3.36), encoded by H9401_4879. KEGG R07263.
- diphosphate(3-) + AMP + 4-(2'-carboxyphenyl)-4-oxobutyryl-CoA <-> CoA + 2-succinatobenzoate + ATP in the intracellular. O-Succinylbenzoate:CoA ligase (AMP-forming) (EC 6.2.1.26), encoded by H9401_4878. KEGG R04030.
- 2-succinatobenzoate + H2O <-> (1R,6R)-2-(3-carboxylatopropanoyl)-6-hydroxycyclohexa-2,4-diene-1-carboxylate in the intracellular. (1R,6R)-6-hydroxy-2-succinylcyclohexa-2,4-diene-1-carboxylate hydrolyase (2-succinylbenzoate-forming) (EC 4.2.1.113), encoded by H9401_4877. KEGG R04031.
- (1R,6R)-2-(3-carboxylatopropanoyl)-6-hydroxycyclohexa-2,4-diene-1-carboxylate + pyruvate <-> 2-succinyl-5-enolpyruvyl-6-hydroxy-3-cyclohexene-1-carboxylate in the intracellular. 2-succinyl-6-hydroxy-2,4-cyclohexadiene-1-carboxylate synthase (EC 4.2.99.20), encoded by H9401_4880. KEGG R08166.
- H(+) + 2-oxoglutarate + isochorismate(2-) <-> CO(2) + 2-succinyl-5-enolpyruvyl-6-hydroxy-3-cyclohexene-1-carboxylate in the intracellular. 2-succinyl-5-enolpyruvyl-6-hydroxy-3-cyclohexene-1-carboxylate synthase (EC 2.2.1.9), encoded by H9401_4881. KEGG R08165.
- CO(2) + homogentisate <-> 3-(4-hydroxyphenyl)pyruvate + dioxygen in the intracellular. 4-Hydroxyphenylpyruvate:oxygen oxidoreductase (hydroxylating,decarboxylating) (EC 1.13.11.27), encoded by H9401_0227. KEGG R02521.
- 2-oxoglutarate + L-tyrosine zwitterion <-> 3-(4-hydroxyphenyl)pyruvate + L-glutamate in the intracellular. L-tyrosine:2-oxoglutarate aminotransferase (EC 2.6.1.1, 2.6.1.5, 2.6.1.57, 2.6.1.9), encoded by H9401_1475 or H9401_1448 or H9401_2819. KEGG R00734.
- 1,4-dihydroxy-2-naphthoate + all-trans-Octaprenyl diphosphate <-> diphosphate(3-) + CO(2) + 2-Demethylmenaquinone in the intracellular. all-trans-polyprenyl diphosphate:1,4-dihydroxy-2-naphthoate polyprenyltransferase (EC 2.5.1.74), encoded by H9401_3040 or H9401_4883. KEGG R05617.
- H(+) + S-adenosyl-L-homocysteine + Menaquinone <-> S-adenosyl-L-methionine + 2-Demethylmenaquinone in the intracellular. S-adenosyl-L-methione:demethylmenaquinone methyltransferase (EC 2.1.1.163), encoded by H9401_1443. KEGG R04993.
- H(+) + Phylloquinone + S-adenosyl-L-homocysteine <-> S-adenosyl-L-methionine + demethylphylloquinone in the intracellular. R06859 (EC 2.1.1.163), encoded by H9401_1443. KEGG R06859.
- 1,4-dihydroxy-2-naphthoate + Phytyl diphosphate <-> diphosphate(3-) + CO(2) + demethylphylloquinone in the intracellular. R06858 (EC 2.5.1.-), encoded by H9401_3040 or H9401_4883. KEGG R06858.
- S-adenosyl-L-homocysteine + 2-Polyprenyl-3-methyl-6-methoxy-1,4-benzoquinone <-> S-adenosyl-L-methionine + 2-Polyprenyl-6-methoxy-1,4-benzoquinone in the intracellular. R08774 (EC 2.1.1.201), encoded by H9401_1443. KEGG R08774.
- H(+) + S-adenosyl-L-homocysteine + 2-Octaprenyl-3-methyl-6-methoxy-1,4-benzoquinone <-> S-adenosyl-L-methionine + 6-methoxy-2-octaprenyl-1,4-benzoquinone in the intracellular. methyltransferase (EC 2.1.1.163, 2.1.1.201), encoded by H9401_1443. KEGG R04990.
- chorismate(2-) <-> isochorismate(2-) in the intracellular. chorismate hydroxymutase (EC 5.4.4.2, 5.4.99.6), encoded by H9401_2248 or H9401_4882. KEGG R01717.
- H(+) + NADH(2-) + Menaquinone <-> NAD(+) + Menaquinol in the intracellular. NADH:menaquinone oxidoreductase (EC 1.6.5.2), encoded by H9401_3196 or H9401_4956. KEGG R02964.
- H(+) + NADH(2-) + Phylloquinone <-> phyllohydroquinone + NAD(+) in the intracellular. NADH:phylloquinone oxidoreductase (EC 1.6.5.2), encoded by H9401_3196 or H9401_4956. KEGG R03816.

Genes: H9401_4880, H9401_4879, H9401_4878, H9401_4877, H9401_4881, H9401_2248, H9401_4882, H9401_0227, H9401_1443, H9401_3040, H9401_4883, H9401_3196, H9401_4956, H9401_1475, H9401_1448, H9401_2819

Subsystem: Ubiquinone and other terpenoid-quinone biosynthesis